De Novo Triacylglycerol Biosynthesis TG(15:0/16:0/24:1(15Z)) (SMP0088808, PW089827)

Organism: Rattus norvegicus
Category: Metabolite Pathway / Metabolic
Propagated by homology from SMP0016988

Summary:
A triglyceride (TG, triacylglycerol, TAG, or triacylglyceride) is an ester derived from glycerol and three fatty acids. Triglycerides are the main constituents of body fat in humans and other animals, as well as vegetable fat. They are also present in the blood to enable the bidirectional transference of adipose fat and blood glucose from the liver, and are a major component of human skin oils (Wikipedia). De novo biosynthesis of triglycerides is also known as the phosphatidic acid pathway, and it is mainly associated with the liver and adipose tissue. All membrane-localized enzymes are coloured dark green in the image. First, dihydroxyacetone phosphate (or glycerone phosphate) from glycolysis is used by the cytosolic enzyme glycerol-3-phosphate dehydrogenase [NAD(+)] to synthesize sn-glycerol 3-phosphate. Second, the mitochondrial outer membrane enzyme glycerol-3-phosphate acyltransferase esterifies an acyl-group to the sn-1 position of sn-glycerol 3-phosphate to form 1-acyl-sn-glycerol 3-phosphate (lysophosphatidic acid or LPA). The next three steps are localized to the endoplasmic reticulum membrane. The enzyme 1-acyl-sn-glycerol-3-phosphate acyltransferase converts LPA into phosphatidic acid (1,2-diacyl-sn-glycerol 3-phosphate) by esterifying an acyl-group to the sn-2 position of the glycerol backbone. Next, magnesium-dependent phosphatidate phosphatase catalyzes the conversion of phosphatidic acid into diacylglycerol. Last, the enzyme diacylglycerol O-acyltransferase synthesizes triacylglycerol from diacylglycerol and a fatty acyl-CoA.

Proteins:
Glycerol-3-phosphate dehydrogenase [NAD(+)] (Gpd1l, D3ZAP9); Glycerol-3-phosphate acyltransferase 2, mitochondrial (Gpat2, D3ZI76); 1-acylglycerol-3-phosphate O-acyltransferase 1; Lipin 2; Diacylglycerol O-acyltransferase 1 (Dgat1, Q9ERM3)

Metabolites:
Coenzyme A; DG(15:0/16:0/0:0); Dihydroxyacetone phosphate; Glycerol 3-phosphate; Hydrogen Ion; LPA(15:0/0:0); NAD; NADH; Nervonoyl-CoA; PA(15:0/16:0); Palmityl-CoA; Pentadecanoyl-CoA; Phosphate; TG(15:0/16:0/24:1(15Z)); Water

Steps:
1. NADH + Dihydroxyacetone phosphate + Hydrogen Ion => NAD + Glycerol 3-phosphate; catalyst: Glycerol-3-phosphate dehydrogenase [NAD(+)], cytoplasmic (Gpd1l)
2. Pentadecanoyl-CoA + Glycerol 3-phosphate => Coenzyme A + LPA(15:0/0:0); catalyst: Glycerol-3-phosphate acyltransferase 2, mitochondrial (Gpat2)
3. Transport: LPA(15:0/0:0) [Mitochondrial Outer Membrane] => LPA(15:0/0:0) [Endoplasmic Reticulum Membrane]
4. Palmityl-CoA + LPA(15:0/0:0) => Coenzyme A + PA(15:0/16:0); catalyst: 1-acylglycerol-3-phosphate O-acyltransferase 1
5. Water + PA(15:0/16:0) => DG(15:0/16:0/0:0) + Phosphate; catalyst: Lipin 2
6. Nervonoyl-CoA + DG(15:0/16:0/0:0) => Coenzyme A + TG(15:0/16:0/24:1(15Z)); catalyst: Diacylglycerol O-acyltransferase (Dgat1)

Linked pathways:
Glycolysis via Dihydroxyacetone phosphate

References:
PMID 15057822, PMID 22673903